MegaModel for ASV00007 from 2 GCFs (ModelSEED/ProjectNotebooks): Tyrosine, Tryptophan, and Phenylalanine Metabolism
Organism: an organism or community that the file does not name
18 reactions and 21 genes.
The model file names no subsystems; reactions are grouped by the subsystem or pathway that their identifiers have in BiGG, VMH, KEGG or MetaCyc, so a group may be only a fragment of its pathway.

- 2-Phenylacetamide + H2O => phenylacetate + Ammonium in the cytosol. amidase (EC 3.5.1.4), encoded by Akkermansia_muciniphila_YL44__.RAST.CDS.1472.
- D-Erythrose 4-phosphate + H2O + Phosphoenolpyruvate => 2-Dehydro-3-deoxy-D-arabino-heptonate 7-phosphate + phosphate in the cytosol. 3-deoxy-D-arabino-heptulosonate 7-phosphate synthetase (EC 4.1.2.15), encoded by Akkermansia_muciniphila_YL44__.RAST.CDS.2473 and unknown genes.
- 2-Dehydro-3-deoxy-D-arabino-heptonate 7-phosphate => 3-Dehydroquinate + phosphate in the cytosol. 3-dehydroquinate synthase (EC 4.2.3.4), encoded by Akkermansia_muciniphila_YL44__.RAST.CDS.412 or Akkermansia_muciniphila_YL44__.RAST.CDS.2374.
- 3-Dehydroquinate => 3-Dehydroshikimate + H2O in the cytosol. 3-dehydroquinate dehydratase, irreversible (EC 4.2.1.10), encoded by Akkermansia_muciniphila_YL44__.RAST.CDS.689.
- 3-Dehydroshikimate + H+ + NADPH <=> Shikimate + NADP+ in the cytosol. shikimate dehydrogenase (EC 1.1.1.25), encoded by Akkermansia_muciniphila_YL44__.RAST.CDS.1287.
- ATP + Shikimate => ADP + H+ + Shikimate 5-phosphate in the cytosol. shikimate kinase (EC 2.7.1.71), encoded by Akkermansia_muciniphila_YL44__.RAST.CDS.1912.
- Shikimate 5-phosphate + Phosphoenolpyruvate <=> 5-O-(1-Carboxyvinyl)-3-phosphoshikimate + phosphate in the cytosol. 3-phosphoshikimate 1-carboxyvinyltransferase (EC 2.5.1.19), encoded by Akkermansia_muciniphila_YL44__.RAST.CDS.1198.
- 5-O-(1-Carboxyvinyl)-3-phosphoshikimate => chorismate + phosphate in the cytosol. chorismate synthase (EC 4.2.3.5), encoded by Akkermansia_muciniphila_YL44__.RAST.CDS.1203.
- chorismate + L-glutamine => anthranilate + L-glutamate + H+ + Pyruvate in the cytosol. anthranilate synthase (EC 4.1.3.27), encoded by Akkermansia_muciniphila_YL44__.RAST.CDS.729 and Akkermansia_muciniphila_YL44__.RAST.CDS.730.
- anthranilate + 5-Phospho-alpha-D-ribose 1-diphosphate => N-(5-Phospho-D-ribosyl)anthranilate + Diphosphate in the cytosol. anthranilate phosphoribosyltransferase (EC 2.4.2.18), encoded by Akkermansia_muciniphila_YL44__.RAST.CDS.730.
- 2-Oxoglutarate + L-phenylalanine <=> keto-phenylpyruvate + L-glutamate in the cytosol. Phenylalanine Transaminase (EC 2.6.1.1, 2.6.1.42, 2.6.1.5, 2.6.1.57, 2.6.1.58, 2.6.1.9), encoded by unknown gene and Akkermansia_muciniphila_YL44__.RAST.CDS.1497.
- 2-Oxoglutarate + L-tyrosine <=> 3-(4-hydroxyphenyl)pyruvate + L-glutamate in the cytosol. Tyrosine Transaminase (EC 2.6.1.1, 2.6.1.5, 2.6.1.57, 2.6.1.9), encoded by Akkermansia_muciniphila_YL44__.RAST.CDS.799 or Akkermansia_muciniphila_YL44__.RAST.CDS.1056 or Akkermansia_muciniphila_YL44__.RAST.CDS.1031 or (unknown gene and Akkermansia_muciniphila_YL44__.RAST.CDS.1497).
- 1-(2-Carboxyphenylamino)-1-deoxy-D-ribulose 5-phosphate + H+ => C-(3-Indolyl)-glycerol 3-phosphate + CO2 + H2O in the cytosol. indole-3-glycerol-phosphate synthase (EC 4.1.1.48), encoded by Akkermansia_muciniphila_YL44__.RAST.CDS.731 or Akkermansia_muciniphila_YL44__.RAST.CDS.2233.
- C-(3-Indolyl)-glycerol 3-phosphate + L-serine => Glyceraldehyde 3-phosphate + H2O + L-tryptophan in the cytosol. tryptophan synthase (indoleglycerol phosphate) (EC 4.2.1.20), encoded by Akkermansia_muciniphila_YL44__.RAST.CDS.733 and Akkermansia_muciniphila_YL44__.RAST.CDS.734.
- NAD+ + Prephenate => 3-(4-hydroxyphenyl)pyruvate + CO2 + NADH in the cytosol. prephenate dehydrogenase (EC 1.3.1.12), encoded by Akkermansia_muciniphila_YL44__.RAST.CDS.1978.
- NADP+ + Prephenate => 3-(4-hydroxyphenyl)pyruvate + CO2 + NADPH in the cytosol. PrephenateNADP+ oxidoreductase(decarboxylating) (EC 1.3.1.13), encoded by Akkermansia_muciniphila_YL44__.RAST.CDS.1978.
- H+ + Prephenate => CO2 + H2O + keto-phenylpyruvate in the cytosol. prephenate dehydratase (EC 4.2.1.51), encoded by Akkermansia_muciniphila_YL44__.RAST.CDS.1603.
- Indole + L-serine => H2O + L-tryptophan in the cytosol. tryptophan synthase (indole) (EC 4.2.1.122, 4.2.1.20), encoded by Akkermansia_muciniphila_YL44__.RAST.CDS.733 and Akkermansia_muciniphila_YL44__.RAST.CDS.734.